Glyoxylate and dicarboxylate metabolism in Gardnerella vaginalis
Subsystem of 2702.149 (emmamglass/bacterialvaginosis_interactions), a genome-scale metabolic model of Gardnerella vaginalis. It holds 3 reactions and 4 genes.
The model file names no subsystems; reactions are grouped by the subsystem or pathway that their identifiers have in BiGG, VMH, KEGG or MetaCyc, so a group may be only a fragment of its pathway.
Identifiers like gvh:HMPREF9231_0868 are KEGG genes, often of other species, which seem to stand in for this genome's matching genes.

reaction | equation | compartment | EC | gene rule | PMID
rxn01305_c: 1,2-Ethanediol:Nad+ Oxidoreductase | 1,2-Ethanediol + NAD <-> Glycolaldehyde + NADH + H+ | cytosol | 1.1.1.77 | gvh:HMPREF9231_0868 | -
rxn35247_c: Phosphoglycolate Phosphatase, Glyoxysomal | 2-Phosphoglycolate + H2O -> Phosphate + Glycolate | cytosol | 3.1.3.18 | gvh:HMPREF9231_0751 or cgy:CGLY_10085 | -
rxn32194_c: Formyltetrahydrofolate Hydrolase | H2O + 10-Formyltetrahydrofolate <-> Formate + H+ + Tetrahydrofolate | cytosol | 3.5.1.10 | hae:halTADL_3051 | -

Genes: gvh:HMPREF9231_0868, gvh:HMPREF9231_0751, cgy:CGLY_10085, hae:halTADL_3051